Biosynthesis of secondary metabolites - Physcomitrium patens (spreading earthmoss) (part 1 of 5)
KEGG pathway ppp01110
Organism: Physcomitrium patens (spreading earthmoss) (Eukaryotes > Plants > other Land plants > Mosses)
Derived from the reference map by orthology, which does not show that the pathway is active here.
Class: Pathway map

Phytosterol biosynthesis, squalene 2,3-epoxide => campesterol/sitosterol (module M00917, complete in this genome)
Step 1: (S)-2,3-Epoxysqualene <=> Cycloartenol (R03200, EC 5.4.99.8). Catalysed by cycloartenol synthase: 112295262.
Step 2: Cycloartenol <=> 24-Methylidenecycloartanol. Cycloartenol + S-Adenosyl-L-methionine <=> 24-Methylidenecycloartanol + S-Adenosyl-L-homocysteine (R07481, EC 2.1.1.41). Catalysed by sterol 24-C-methyltransferase: 112291818.
Step 3: 24-Methylidenecycloartanol <=> 3beta-Hydroxy-4beta,14alpha-dimethyl-9beta,19-cyclo-5alpha-ergost-24(24(1))-en-4alpha-carboxylate. 24-Methylidenecycloartanol + 6 Ferrocytochrome b5 + 3 Oxygen + 6 H+ <=> 3beta-Hydroxy-4beta,14alpha-dimethyl-9beta,19-cyclo-5alpha-ergost-24(24(1))-en-4alpha-carboxylate + 6 Ferricytochrome b5 + 4 H2O (R12377, EC 1.14.18.10). Catalysed by plant 4,4-dimethylsterol C-4alpha-methyl-monooxygenase: 112279680, 112281769.
Step 4: 3beta-Hydroxy-4beta,14alpha-dimethyl-9beta,19-cyclo-5alpha-ergost-24(24(1))-en-4alpha-carboxylate <=> Cycloeucalenone. 3beta-Hydroxy-4beta,14alpha-dimethyl-9beta,19-cyclo-5alpha-ergost-24(24(1))-en-4alpha-carboxylate + NAD+ <=> Cycloeucalenone + NADH + CO2 + H+ (R12371, EC 1.1.1.418). Catalysed by plant 3beta-hydroxysteroid-4alpha-carboxylate 3-dehydrogenase: 112282407.
Step 5: Cycloeucalenone <=> Cycloeucalenol. Reaction R12399. No gene is listed for this step.
Step 6: Cycloeucalenol <=> Obtusifoliol (R03775, EC 5.5.1.9). Catalysed by cycloeucalenol cycloisomerase: 112291331.
Step 7: Obtusifoliol <=> 4alpha-Methyl-5alpha-ergosta-8,14,24(28)-trien-3beta-ol. Obtusifoliol + 3 [Reduced NADPH---hemoprotein reductase] + 3 Oxygen <=> 4alpha-Methyl-5alpha-ergosta-8,14,24(28)-trien-3beta-ol + Formate + 3 [Oxidized NADPH---hemoprotein reductase] + 4 H2O (R05731, EC 1.14.14.154). Catalysed by sterol 14alpha-demethylase: 112285583.
Step 8: 4alpha-Methyl-5alpha-ergosta-8,14,24(28)-trien-3beta-ol <=> 4alpha-Methylfecosterol. 4alpha-Methyl-5alpha-ergosta-8,14,24(28)-trien-3beta-ol + NADPH + H+ <=> 4alpha-Methylfecosterol + NADP+ (R07483, EC 1.3.1.70). Catalysed by Delta14-sterol reductase: 112293662.
Step 9: 4alpha-Methylfecosterol <=> 24-Methylenelophenol (R07484, EC 5.3.3.5). Catalysed by cholestenol Delta-isomerase: 112286824.
Step 10: 24-Methylenelophenol <=> 24-Ethylidenelophenol. S-Adenosyl-L-methionine + 24-Methylenelophenol <=> S-Adenosyl-L-homocysteine + 24-Ethylidenelophenol (R05776, EC 2.1.1.143). Catalysed by 24-methylenesterol C-methyltransferase: 112289795, 112294107, 112294817.
Step 11: 24-Ethylidenelophenol <=> 4alpha-Carboxy-stigmasta-7,24(24(1))-dien-3beta-ol. 24-Ethylidenelophenol + 6 Ferrocytochrome b5 + 3 Oxygen + 6 H+ <=> 4alpha-Carboxy-stigmasta-7,24(24(1))-dien-3beta-ol + 6 Ferricytochrome b5 + 4 H2O (R12379, EC 1.14.18.11). Catalysed by plant 4alpha-monomethylsterol monooxygenase: 112285210, 112288272.
Step 12: 4alpha-Carboxy-stigmasta-7,24(24(1))-dien-3beta-ol <=> Avenastenone. 4alpha-Carboxy-stigmasta-7,24(24(1))-dien-3beta-ol + NAD+ <=> Avenastenone + NADH + CO2 + H+ (R12376, EC 1.1.1.418). Catalysed by plant 3beta-hydroxysteroid-4alpha-carboxylate 3-dehydrogenase: 112282407.
Step 13: Avenastenone <=> Delta7-Avenasterol. Reaction R12401. No gene is listed for this step.
Step 14: Delta7-Avenasterol <=> 5-Dehydroavenasterol. Delta7-Avenasterol + 2 Ferrocytochrome b5 + Oxygen + 2 H+ <=> 5-Dehydroavenasterol + 2 Ferricytochrome b5 + 2 H2O (R07486, EC 1.14.19.20). Catalysed by Delta7-sterol 5-desaturase: 112288804.
Step 15: 5-Dehydroavenasterol <=> Isofucosterol (R07487, EC 1.3.1.21). Catalysed by 7-dehydrocholesterol reductase: 112276736, 112293214.
Step 16: Isofucosterol <=> beta-Sitosterol. Isofucosterol + NADPH + H+ <=> beta-Sitosterol + NADP+ (R07488, EC 1.3.1.-). Catalysed by Delta24-sterol reductase: 112284728, 112288350.
Step 17: From the product of step 9: 24-Methylenelophenol <=> 3beta-Hydroxyergosta-7,24(24(1))-dien-4alpha-carboxylate. 24-Methylenelophenol + 6 Ferrocytochrome b5 + 3 Oxygen + 6 H+ <=> 3beta-Hydroxyergosta-7,24(24(1))-dien-4alpha-carboxylate + 6 Ferricytochrome b5 + 4 H2O (R12378, EC 1.14.18.11). Catalysed by plant 4alpha-monomethylsterol monooxygenase: 112285210, 112288272.
Step 18: 3beta-Hydroxyergosta-7,24(24(1))-dien-4alpha-carboxylate <=> Episterone. 3beta-Hydroxyergosta-7,24(24(1))-dien-4alpha-carboxylate + NAD+ <=> Episterone + NADH + CO2 + H+ (R12375, EC 1.1.1.418). Catalysed by plant 3beta-hydroxysteroid-4alpha-carboxylate 3-dehydrogenase: 112282407.
Step 19: Episterone <=> Episterol. Reaction R12400. No gene is listed for this step.
Step 20: Episterol <=> 5-Dehydroepisterol. Episterol + 2 Ferrocytochrome b5 + Oxygen + 2 H+ <=> 5-Dehydroepisterol + 2 Ferricytochrome b5 + 2 H2O (R07491, EC 1.14.19.20). Catalysed by Delta7-sterol 5-desaturase: 112288804.
Step 21: 5-Dehydroepisterol <=> 24-Methylenecholesterol (R07492, EC 1.3.1.21). Catalysed by 7-dehydrocholesterol reductase: 112276736, 112293214.
Step 22: 24-Methylenecholesterol <=> Campesterol. 24-Methylenecholesterol + NADPH + H+ <=> Campesterol + NADP+ (R07493, EC 1.3.1.-). Catalysed by Delta24-sterol reductase: 112284728, 112288350.

Jasmonic acid biosynthesis (module M00113, complete in this genome)
Step 1: (9Z,12Z,15Z)-Octadecatrienoic acid <=> 13(S)-HPOT. (9Z,12Z,15Z)-Octadecatrienoic acid + Oxygen <=> 13(S)-HPOT (R07869, EC 1.13.11.12). Catalysed by lipoxygenase: 112289962, 112292631, 112292632, 112292633, 112292817.
Step 2: 13(S)-HPOT <=> (9Z,15Z)-(13S)-12,13-Epoxyoctadeca-9,11,15-trienoic acid. 13(S)-HPOT <=> (9Z,15Z)-(13S)-12,13-Epoxyoctadeca-9,11,15-trienoic acid + H2O (R07863, EC 4.2.1.92). Catalysed by hydroperoxide dehydratase: 112280636, 112284722.
Step 3: (9Z,15Z)-(13S)-12,13-Epoxyoctadeca-9,11,15-trienoic acid <=> (9S,13S,15Z)-12-Oxophyto-10,15-dienoate (R03402, EC 5.3.99.6). Catalysed by allene oxide cyclase: 112274177, 112280616, 112281962, 112282144, 112284572.
Step 4: (9S,13S,15Z)-12-Oxophyto-10,15-dienoate <=> (9S,13S,15Z)-12-Oxo-10,11-dihydrophyto-15-enoate. (9S,13S,15Z)-12-Oxo-10,11-dihydrophyto-15-enoate + NADP+ <=> (9S,13S,15Z)-12-Oxophyto-10,15-dienoate + NADPH + H+ (R03401, EC 1.3.1.42). Catalysed by 12-oxophytodienoic acid reductase: 112273073, 112273530, 112277486, 112280418, 112281000, 112282381, 112285305, 112286022.
Step 5: (9S,13S,15Z)-12-Oxo-10,11-dihydrophyto-15-enoate <=> OPC8-CoA. ATP + (9S,13S,15Z)-12-Oxo-10,11-dihydrophyto-15-enoate + CoA <=> AMP + Diphosphate + OPC8-CoA (R07887, EC 6.2.1.-). Catalysed by OPC-8:0 CoA ligase 1: 112275147.
Step 6: OPC8-CoA <=> trans-2-Enoyl-OPC8-CoA. OPC8-CoA + FAD <=> trans-2-Enoyl-OPC8-CoA + FADH2 (R07888, EC 1.3.3.6). Catalysed by acyl-CoA oxidase: 112277804, 112280398, 112282447, 112283942, 112288099, 112290726, 112291573.
Step 7: trans-2-Enoyl-OPC8-CoA <=> 3-Oxo-OPC8-CoA. 3-Hydroxy-OPC8-CoA <=> trans-2-Enoyl-OPC8-CoA + H2O (R07889, EC 4.2.1.17). Catalysed by enoyl-CoA hydratase/3-hydroxyacyl-CoA dehydrogenase: 112278701, 112282516, 112284966. Alternatively: 3-Hydroxy-OPC8-CoA + NAD+ <=> 3-Oxo-OPC8-CoA + NADH + H+ (R07890, EC 1.1.1.211, 1.1.1.35). Catalysed by enoyl-CoA hydratase/3-hydroxyacyl-CoA dehydrogenase: 112278701, 112282516, 112284966.
Step 8: 3-Oxo-OPC8-CoA <=> OPC6-CoA. OPC6-CoA + Acetyl-CoA <=> CoA + 3-Oxo-OPC8-CoA (R07891, EC 2.3.1.16). Catalysed by acetyl-CoA acyltransferase 1: 112280679, 112287303.
Step 9: OPC6-CoA <=> trans-2-Enoyl-OPC6-CoA. OPC6-CoA + FAD <=> trans-2-Enoyl-OPC6-CoA + FADH2 (R07892, EC 1.3.3.6). Catalysed by acyl-CoA oxidase: 112277804, 112280398, 112282447, 112283942, 112288099, 112290726, 112291573.
Step 10: trans-2-Enoyl-OPC6-CoA <=> 3-Oxo-OPC6-CoA. 3-Hydroxy-OPC6-CoA <=> trans-2-Enoyl-OPC6-CoA + H2O (R07893, EC 4.2.1.17). Catalysed by enoyl-CoA hydratase/3-hydroxyacyl-CoA dehydrogenase: 112278701, 112282516, 112284966. Alternatively: 3-Hydroxy-OPC6-CoA + NAD+ <=> 3-Oxo-OPC6-CoA + NADH + H+ (R07894, EC 1.1.1.211, 1.1.1.35). Catalysed by enoyl-CoA hydratase/3-hydroxyacyl-CoA dehydrogenase: 112278701, 112282516, 112284966.
Step 11: 3-Oxo-OPC6-CoA <=> OPC4-CoA. OPC4-CoA + Acetyl-CoA <=> CoA + 3-Oxo-OPC6-CoA (R07895, EC 2.3.1.16). Catalysed by acetyl-CoA acyltransferase 1: 112280679, 112287303.
Step 12: OPC4-CoA <=> trans-2-Enoyl-OPC4-CoA. OPC4-CoA + FAD <=> trans-2-Enoyl-OPC4-CoA + FADH2 (R07896, EC 1.3.3.6). Catalysed by acyl-CoA oxidase: 112277804, 112280398, 112282447, 112283942, 112288099, 112290726, 112291573.
Step 13: trans-2-Enoyl-OPC4-CoA <=> 3-Oxo-OPC4-CoA. 3-Hydroxy-OPC4-CoA <=> trans-2-Enoyl-OPC4-CoA + H2O (R07897, EC 4.2.1.17). Catalysed by enoyl-CoA hydratase/3-hydroxyacyl-CoA dehydrogenase: 112278701, 112282516, 112284966. Alternatively: 3-Hydroxy-OPC4-CoA + NAD+ <=> 3-Oxo-OPC4-CoA + NADH + H+ (R07898, EC 1.1.1.211, 1.1.1.35). Catalysed by enoyl-CoA hydratase/3-hydroxyacyl-CoA dehydrogenase: 112278701, 112282516, 112284966.
Step 14: 3-Oxo-OPC4-CoA <=> (+)-7-Isojasmonic acid CoA. (+)-7-Isojasmonic acid CoA + Acetyl-CoA <=> CoA + 3-Oxo-OPC4-CoA (R07899, EC 2.3.1.16). Catalysed by acetyl-CoA acyltransferase 1: 112280679, 112287303.
Step 15: (+)-7-Isojasmonic acid CoA => (+)-7-Isojasmonic acid. Reaction R07902. No gene is listed for this step.

Tocopherol/tocotorienol biosynthesis, homogentisate + phytyl/geranylgeranyl-PP => tocopherol/tocotorienol (module M00112, complete in this genome)
Step 1: Phytyl diphosphate + Homogentisate <=> 2-Methyl-6-phytylquinol. Phytyl diphosphate + Homogentisate <=> 2-Methyl-6-phytylquinol + Diphosphate + CO2 (R07500, EC 2.5.1.115). Catalysed by homogentisate phytyltransferase / homogentisate geranylgeranyltransferase: 112284137, 112289018, 112295124.
Step 2: 2-Methyl-6-phytylquinol <=> 2,3-Dimethyl-5-phytylquinol. 2-Methyl-6-phytylquinol + S-Adenosyl-L-methionine <=> 2,3-Dimethyl-5-phytylquinol + S-Adenosyl-L-homocysteine (R07501, EC 2.1.1.295). Catalysed by MPBQ/MSBQ methyltransferase: 112280584, 112281506.
Step 3: 2,3-Dimethyl-5-phytylquinol <=> gamma-Tocopherol (R07502, EC 5.5.1.24). Catalysed by tocopherol cyclase: 112273462, 112284896.
Step 4: gamma-Tocopherol <=> alpha-Tocopherol. S-Adenosyl-L-methionine + gamma-Tocopherol <=> S-Adenosyl-L-homocysteine + alpha-Tocopherol (R07236, EC 2.1.1.95). Catalysed by tocopherol O-methyltransferase: 112288826.
Step 5: From the product of step 1: 2-Methyl-6-phytylquinol <=> delta-Tocopherol (R07503, EC 5.5.1.24). Catalysed by tocopherol cyclase: 112273462, 112284896.
Step 6: delta-Tocopherol <=> beta-Tocopherol. delta-Tocopherol + S-Adenosyl-L-methionine <=> beta-Tocopherol + S-Adenosyl-L-homocysteine (R07504, EC 2.1.1.95). Catalysed by tocopherol O-methyltransferase: 112288826.
Step 7: From the substrate of step 1: Geranylgeranyl diphosphate + Homogentisate <=> 6-Geranylgeranyl-2-methylbenzene-1,4-diol. Geranylgeranyl diphosphate + Homogentisate <=> Diphosphate + 6-Geranylgeranyl-2-methylbenzene-1,4-diol + CO2 (R10708, EC 2.5.1.116). Catalysed by homogentisate phytyltransferase / homogentisate geranylgeranyltransferase: 112284137, 112289018, 112295124.
Step 8: 6-Geranylgeranyl-2-methylbenzene-1,4-diol <=> 6-Geranylgeranyl-2,3-dimethylbenzene-1,4-diol. S-Adenosyl-L-methionine + 6-Geranylgeranyl-2-methylbenzene-1,4-diol <=> S-Adenosyl-L-homocysteine + 6-Geranylgeranyl-2,3-dimethylbenzene-1,4-diol (R10710, EC 2.1.1.295). Catalysed by MPBQ/MSBQ methyltransferase: 112280584, 112281506.
Step 9: 6-Geranylgeranyl-2,3-dimethylbenzene-1,4-diol <=> gamma-Tocotrienol. gamma-Tocotrienol <=> 6-Geranylgeranyl-2,3-dimethylbenzene-1,4-diol (R10624, EC 5.5.1.24). Catalysed by tocopherol cyclase: 112273462, 112284896.
Step 10: gamma-Tocotrienol <=> alpha-Tocotrienol. S-Adenosyl-L-methionine + gamma-Tocotrienol <=> S-Adenosyl-L-homocysteine + alpha-Tocotrienol (R10491, EC 2.1.1.95). Catalysed by tocopherol O-methyltransferase: 112288826.
Step 11: From the product of step 7: 6-Geranylgeranyl-2-methylbenzene-1,4-diol <=> delta-Tocotrienol. delta-Tocotrienol <=> 6-Geranylgeranyl-2-methylbenzene-1,4-diol (R10623, EC 5.5.1.24). Catalysed by tocopherol cyclase: 112273462, 112284896.
Step 12: delta-Tocotrienol <=> beta-Tocotrienol. S-Adenosyl-L-methionine + delta-Tocotrienol <=> S-Adenosyl-L-homocysteine + beta-Tocotrienol (R10492, EC 2.1.1.95). Catalysed by tocopherol O-methyltransferase: 112288826.

Lycopene biosynthesis, geranylgeranyl-PP => lycopene (module M00097, complete in this genome)
Step 1: Geranylgeranyl diphosphate <=> Prephytoene diphosphate. 2 Geranylgeranyl diphosphate <=> Diphosphate + Prephytoene diphosphate (R02065, EC 2.5.1.32). Catalysed by 15-cis-phytoene synthase: 112276694, 112276781, 112286139.
Step 2: Prephytoene diphosphate <=> 15-cis-Phytoene. Prephytoene diphosphate <=> Diphosphate + 15-cis-Phytoene (R04218, EC 2.5.1.32). Catalysed by 15-cis-phytoene synthase: 112276694, 112276781, 112286139.
Step 3: 15-cis-Phytoene <=> 15,9'-dicis-Phytofluene. 15-cis-Phytoene + Plastoquinone <=> 15,9'-dicis-Phytofluene + Plastoquinol (R09653, EC 1.3.5.5). Catalysed by 15-cis-phytoene desaturase: 112274368.
Step 4: 15,9'-dicis-Phytofluene <=> 9,15,9'-tricis-zeta-Carotene. 15,9'-dicis-Phytofluene + Plastoquinone <=> 9,15,9'-tricis-zeta-Carotene + Plastoquinol (R09654, EC 1.3.5.5). Catalysed by 15-cis-phytoene desaturase: 112274368.
Step 5: 9,15,9'-tricis-zeta-Carotene <=> 9,9'-dicis-zeta-Carotene (R09655, EC 5.2.1.12). Catalysed by zeta-carotene isomerase: 112288753, 112294069.
Step 6: 9,9'-dicis-zeta-Carotene <=> 7,9,9'-tricis-Neurosporene. 9,9'-dicis-zeta-Carotene + Quinone <=> 7,9,9'-tricis-Neurosporene + Hydroquinone (R09656, EC 1.3.5.6). Catalysed by zeta-carotene desaturase: 112277797, 112292818, 112294714.
Step 7: 7,9,9'-tricis-Neurosporene <=> 7,9,7',9'-tetracis-Lycopene. 7,9,9'-tricis-Neurosporene + Quinone <=> 7,9,7',9'-tetracis-Lycopene + Hydroquinone (R09658, EC 1.3.5.6). Catalysed by zeta-carotene desaturase: 112277797, 112292818, 112294714.
Step 8: 7,9,7',9'-tetracis-Lycopene <=> Lycopene (R07512, EC 5.2.1.13). Catalysed by prolycopene isomerase: 112273112, 112275986.
Step 9: From the product of step 2: 15-cis-Phytoene <=> all-trans-Phytofluene. Reaction R09692. No gene is listed for this step.
Step 10: all-trans-Phytofluene <=> all-trans-zeta-Carotene. all-trans-Phytofluene + Acceptor <=> all-trans-zeta-Carotene + Reduced acceptor (R04787, EC 1.3.5.5). Catalysed by 15-cis-phytoene desaturase: 112274368.
Step 11: all-trans-zeta-Carotene <=> all-trans-Neurosporene. all-trans-zeta-Carotene + Reduced acceptor + Oxygen <=> all-trans-Neurosporene + 2 H2O + Acceptor (R04798, EC 1.3.5.6). Catalysed by zeta-carotene desaturase: 112277797, 112292818, 112294714.
Step 12: all-trans-Neurosporene <=> Lycopene. all-trans-Neurosporene + Reduced acceptor + Oxygen <=> Lycopene + Acceptor + 2 H2O (R04800, EC 1.3.5.6). Catalysed by zeta-carotene desaturase: 112277797, 112292818, 112294714.

Photorespiration (module M00532, complete in this genome)
Step 1: D-Ribulose 1,5-bisphosphate <=> 2-Phosphoglycolate + 3-Phospho-D-glycerate. D-Ribulose 1,5-bisphosphate + Oxygen <=> 3-Phospho-D-glycerate + 2-Phosphoglycolate (R03140, EC 4.1.1.39). Catalysed by ribulose-bisphosphate carboxylase large chain: rbcL (2546763); ribulose-bisphosphate carboxylase small chain: 112272763, 112274645, 112275362, 112280122, 112280488, 112280489, 112280678, 112280706, 112281127, 112281851, 112289392, 112289395, 112289458, 112289708, 112289961, 112290347, 112290348, 112290387, 112290462, 112290463, 112290816, 112292865, 112292867, 112296016, 112296165.
Step 2: 2-Phosphoglycolate <=> Glycolate. 2-Phosphoglycolate + H2O <=> Glycolate + Orthophosphate (R01334, EC 3.1.3.18). Catalysed by phosphoglycolate phosphatase: 112290966, 112293845, 112295958.
Step 3: Glycolate + Oxygen <=> Glyoxylate + Hydrogen peroxide (R00475, EC 1.1.3.15). Catalysed by (S)-2-hydroxy-acid oxidase: 112275230, 112281252, 112287317, 112295015, 112296042.
Step 4: Hydrogen peroxide <=> Oxygen. 2 Hydrogen peroxide <=> Oxygen + 2 H2O (R00009, EC 1.11.1.6). Catalysed by catalase: 112275088, 112282106, 112290297, 112295083, 112295181, 112295791, 112295828.
Step 5: From the product of step 3: Glyoxylate + L-Glutamate <=> 2-Oxoglutarate + Glycine. Glycine + 2-Oxoglutarate <=> Glyoxylate + L-Glutamate (R00372, EC 2.6.1.4, 2.6.1.44). Catalysed by alanine-glyoxylate transaminase / (R)-3-amino-2-methylpropionate-pyruvate transaminase: 112287430; alanine-glyoxylate transaminase / serine-glyoxylate transaminase / serine-pyruvate transaminase: 112274328, 112290862, 112295317; glutamate--glyoxylate aminotransferase: 112277304, 112282312, 112293257.
  Alternative to step 5: Glyoxylate => Glycine. L-Alanine + Glyoxylate <=> Pyruvate + Glycine (R00369, EC 2.6.1.44). Catalysed by alanine-glyoxylate transaminase / (R)-3-amino-2-methylpropionate-pyruvate transaminase: 112287430; alanine-glyoxylate transaminase / serine-glyoxylate transaminase / serine-pyruvate transaminase: 112274328, 112290862, 112295317; glutamate--glyoxylate aminotransferase: 112277304, 112282312, 112293257.
Step 6: Glycine <=> L-Serine. 5,10-Methylenetetrahydrofolate + Glycine + H2O <=> Tetrahydrofolate + L-Serine (R00945, EC 2.1.2.1). Catalysed by glycine hydroxymethyltransferase: 112281699, 112281737, 112289599, 112290356, 112290357, 112290921, 112292574.
Step 7: L-Serine + Glyoxylate <=> Hydroxypyruvate + Glycine (R00588, EC 2.6.1.45). Catalysed by alanine-glyoxylate transaminase / serine-glyoxylate transaminase / serine-pyruvate transaminase: 112274328, 112290862, 112295317.
Step 8: Hydroxypyruvate <=> D-Glycerate. D-Glycerate + NAD+ <=> Hydroxypyruvate + NADH + H+ (R01388, EC 1.1.1.29). Catalysed by glycerate dehydrogenase: 112272755, 112294925. Alternatively: D-Glycerate + NADP+ <=> Hydroxypyruvate + NADPH + H+ (R01392, EC 1.1.1.79). Catalysed by glyoxylate/succinic semialdehyde reductase: 112275582, 112276142.
Step 9: D-Glycerate <=> 3-Phospho-D-glycerate. ATP + D-Glycerate <=> ADP + 3-Phospho-D-glycerate (R01514, EC 2.7.1.31). Catalysed by D-glycerate 3-kinase: 112295507.
Step 10: From the product of step 7: Glycine <=> Ammonia. Glycine + Tetrahydrofolate + NAD+ <=> 5,10-Methylenetetrahydrofolate + Ammonia + CO2 + NADH + H+ (R01221, EC 1.4.1.27). Catalysed by glycine cleavage system P protein (glycine dehydrogenase): 112278523, 112293875, 112293888; dihydrolipoyl dehydrogenase: 112279495, 112285656, 112290022, 112294508; glycine cleavage system T protein (aminomethyltransferase): 112281392, 112289169; glycine cleavage system H protein: 112272785, 112285444.

Valine/isoleucine biosynthesis, pyruvate => valine / 2-oxobutanoate => isoleucine (module M00019, complete in this genome)
Step 1: Pyruvate <=> (S)-2-Acetolactate. (S)-2-Acetolactate + CO2 <=> 2 Pyruvate (R00226, EC 2.2.1.6). Catalysed by acetolactate synthase I/II/III large subunit: 112272920, 112287673; acetolactate synthase I/III small subunit: 112275206.
Step 2: (S)-2-Acetolactate <=> 3-Hydroxy-3-methyl-2-oxobutanoic acid (R05071, EC 1.1.1.86). Catalysed by ketol-acid reductoisomerase: 112274346, 112296085.
Step 3: 3-Hydroxy-3-methyl-2-oxobutanoic acid <=> (R)-2,3-Dihydroxy-3-methylbutanoate. (R)-2,3-Dihydroxy-3-methylbutanoate + NADP+ <=> 3-Hydroxy-3-methyl-2-oxobutanoic acid + NADPH + H+ (R04440, EC 1.1.1.86). Catalysed by ketol-acid reductoisomerase: 112274346, 112296085.
  Alternative to steps 2-3: (S)-2-Acetolactate => (R)-2,3-Dihydroxy-3-methylbutanoate. (R)-2,3-Dihydroxy-3-methylbutanoate + NADP+ <=> (S)-2-Acetolactate + NADPH + H+ (R04439, EC 1.1.1.86). Catalysed by ketol-acid reductoisomerase: 112274346, 112296085.
Step 4: (R)-2,3-Dihydroxy-3-methylbutanoate <=> 3-Methyl-2-oxobutanoic acid. (R)-2,3-Dihydroxy-3-methylbutanoate <=> 3-Methyl-2-oxobutanoic acid + H2O (R04441, EC 4.2.1.9). Catalysed by dihydroxy-acid dehydratase: 112288744.
Step 5: 3-Methyl-2-oxobutanoic acid <=> L-Valine. L-Valine + 2-Oxoglutarate <=> 3-Methyl-2-oxobutanoic acid + L-Glutamate (R01214, EC 2.6.1.42). Catalysed by branched-chain amino acid aminotransferase: 112280560, 112288072, 112291634, 112292231, 112294855.
Step 6: New starting compound: 2-Oxobutanoate <=> (S)-2-Aceto-2-hydroxybutanoate. Pyruvate + 2-Oxobutanoate <=> (S)-2-Aceto-2-hydroxybutanoate + CO2 (R08648, EC 2.2.1.6). Catalysed by acetolactate synthase I/II/III large subunit: 112272920, 112287673; acetolactate synthase I/III small subunit: 112275206.
Step 7: (S)-2-Aceto-2-hydroxybutanoate <=> (R)-3-Hydroxy-3-methyl-2-oxopentanoate (R05069, EC 1.1.1.86). Catalysed by ketol-acid reductoisomerase: 112274346, 112296085.
Step 8: (R)-3-Hydroxy-3-methyl-2-oxopentanoate <=> (R)-2,3-Dihydroxy-3-methylpentanoate. (R)-2,3-Dihydroxy-3-methylpentanoate + NADP+ <=> (R)-3-Hydroxy-3-methyl-2-oxopentanoate + NADPH + H+ (R05068, EC 1.1.1.86). Catalysed by ketol-acid reductoisomerase: 112274346, 112296085.
Step 9: (R)-2,3-Dihydroxy-3-methylpentanoate <=> (S)-3-Methyl-2-oxopentanoic acid. (R)-2,3-Dihydroxy-3-methylpentanoate <=> (S)-3-Methyl-2-oxopentanoic acid + H2O (R05070, EC 4.2.1.9). Catalysed by dihydroxy-acid dehydratase: 112288744.
Step 10: (S)-3-Methyl-2-oxopentanoic acid <=> L-Isoleucine. L-Isoleucine + 2-Oxoglutarate <=> (S)-3-Methyl-2-oxopentanoic acid + L-Glutamate (R02199, EC 2.6.1.42). Catalysed by branched-chain amino acid aminotransferase: 112280560, 112288072, 112291634, 112292231, 112294855.

Histidine biosynthesis, PRPP => histidine (module M00026, complete in this genome)
Step 1: 5-Phospho-alpha-D-ribose 1-diphosphate <=> 1-(5-Phospho-D-ribosyl)-ATP. 1-(5-Phospho-D-ribosyl)-ATP + Diphosphate <=> ATP + 5-Phospho-alpha-D-ribose 1-diphosphate (R01071, EC 2.4.2.17). Catalysed by ATP phosphoribosyltransferase: 112275345, 112295591.
Step 2: 1-(5-Phospho-D-ribosyl)-ATP <=> Phosphoribosyl-AMP. 1-(5-Phospho-D-ribosyl)-ATP + H2O <=> Phosphoribosyl-AMP + Diphosphate (R04035, EC 3.6.1.31). Catalysed by phosphoribosyl-AMP cyclohydrolase / phosphoribosyl-ATP pyrophosphohydrolase: 112296097.
Step 3: Phosphoribosyl-AMP <=> 5-(5-Phospho-D-ribosylaminoformimino)-1-(5-phosphoribosyl)-imidazole-4-carboxamide. Phosphoribosyl-AMP + H2O <=> 5-(5-Phospho-D-ribosylaminoformimino)-1-(5-phosphoribosyl)-imidazole-4-carboxamide (R04037, EC 3.5.4.19). Catalysed by phosphoribosyl-AMP cyclohydrolase / phosphoribosyl-ATP pyrophosphohydrolase: 112296097.
Step 4: 5-(5-Phospho-D-ribosylaminoformimino)-1-(5-phosphoribosyl)-imidazole-4-carboxamide <=> N-(5'-Phospho-D-1'-ribulosylformimino)-5-amino-1-(5''-phospho-D-ribosyl)-4-imidazolecarboxamide (R04640, EC 5.3.1.16). Catalysed by phosphoribosylformimino-5-aminoimidazole carboxamide ribotide isomerase: 112289245.
Step 5: N-(5'-Phospho-D-1'-ribulosylformimino)-5-amino-1-(5''-phospho-D-ribosyl)-4-imidazolecarboxamide <=> D-erythro-1-(Imidazol-4-yl)glycerol 3-phosphate. N-(5'-Phospho-D-1'-ribulosylformimino)-5-amino-1-(5''-phospho-D-ribosyl)-4-imidazolecarboxamide + L-Glutamine <=> D-erythro-1-(Imidazol-4-yl)glycerol 3-phosphate + 1-(5'-Phosphoribosyl)-5-amino-4-imidazolecarboxamide + L-Glutamate (R04558, EC 4.3.2.10). Catalysed by imidazole glycerol-phosphate synthase: 112291012.
Step 6: D-erythro-1-(Imidazol-4-yl)glycerol 3-phosphate <=> 3-(Imidazol-4-yl)-2-oxopropyl phosphate. D-erythro-1-(Imidazol-4-yl)glycerol 3-phosphate <=> 3-(Imidazol-4-yl)-2-oxopropyl phosphate + H2O (R03457, EC 4.2.1.19). Catalysed by imidazoleglycerol-phosphate dehydratase: 112290785.
Step 7: 3-(Imidazol-4-yl)-2-oxopropyl phosphate <=> L-Histidinol phosphate. L-Histidinol phosphate + 2-Oxoglutarate <=> 3-(Imidazol-4-yl)-2-oxopropyl phosphate + L-Glutamate (R03243, EC 2.6.1.9). Catalysed by histidinol-phosphate aminotransferase: 112272651.
Step 8: L-Histidinol phosphate <=> L-Histidinol. L-Histidinol phosphate + H2O <=> L-Histidinol + Orthophosphate (R03013, EC 3.1.3.15). Catalysed by inositol-phosphate phosphatase / L-galactose 1-phosphate phosphatase / histidinol-phosphatase: 112285229, 112288452, 112291813.
Step 9: L-Histidinol <=> L-Histidinal. L-Histidinol + NAD+ <=> L-Histidinal + NADH + H+ (R03012, EC 1.1.1.23). Catalysed by histidinol dehydrogenase: 112277420, 112293173.
Step 10: L-Histidinal <=> L-Histidine. L-Histidinal + H2O + NAD+ <=> L-Histidine + NADH + H+ (R01163, EC 1.1.1.23). Catalysed by histidinol dehydrogenase: 112277420, 112293173.

Heme biosynthesis, plants and bacteria, glutamate => heme (module M00121, complete in this genome)
Step 1: L-Glutamate <=> L-Glutamyl-tRNA(Glu). tRNA(Glu) + L-Glutamate + ATP <=> L-Glutamyl-tRNA(Glu) + Diphosphate + AMP (R05578, EC 6.1.1.17). Catalysed by glutamyl-tRNA synthetase: 112277462, 112278405, 112289605.
Step 2: L-Glutamyl-tRNA(Glu) <=> (S)-4-Amino-5-oxopentanoate. L-Glutamyl-tRNA(Glu) + NADPH + H+ <=> (S)-4-Amino-5-oxopentanoate + tRNA(Glu) + NADP+ (R04109, EC 1.2.1.70). Catalysed by glutamyl-tRNA reductase: 112278065, 112281225, 112288007.
Step 3: (S)-4-Amino-5-oxopentanoate <=> 5-Aminolevulinate. 5-Aminolevulinate <=> (S)-4-Amino-5-oxopentanoate (R02272, EC 5.4.3.8). Catalysed by glutamate-1-semialdehyde 2,1-aminomutase: 112278364, 112293572.
Step 4: 5-Aminolevulinate <=> Porphobilinogen. 2 5-Aminolevulinate <=> Porphobilinogen + 2 H2O (R00036, EC 4.2.1.24). Catalysed by porphobilinogen synthase: 112281642, 112289158.
Step 5: Porphobilinogen <=> Hydroxymethylbilane. 4 Porphobilinogen + H2O <=> Hydroxymethylbilane + 4 Ammonia (R00084, EC 2.5.1.61). Catalysed by hydroxymethylbilane synthase: 112282646, 112283846, 112292703.
Step 6: Hydroxymethylbilane <=> Uroporphyrinogen III. Hydroxymethylbilane <=> Uroporphyrinogen III + H2O (R03165, EC 4.2.1.75). Catalysed by uroporphyrinogen-III synthase: 112286870.
Step 7: Uroporphyrinogen III <=> Coproporphyrinogen III. Uroporphyrinogen III <=> Coproporphyrinogen III + 4 CO2 (R03197, EC 4.1.1.37). Catalysed by uroporphyrinogen decarboxylase: 112285733, 112295649.
Step 8: Coproporphyrinogen III <=> Protoporphyrinogen IX. Coproporphyrinogen III + Oxygen <=> Protoporphyrinogen IX + 2 CO2 + 2 H2O (R03220, EC 1.3.3.3). Catalysed by coproporphyrinogen III oxidase: 112273886, 112275085, 112292663.
Step 9: Protoporphyrinogen IX <=> Protoporphyrin. Protoporphyrinogen IX + 3 Oxygen <=> Protoporphyrin + 3 Hydrogen peroxide (R03222, EC 1.3.3.4). Catalysed by protoporphyrinogen/coproporphyrinogen III oxidase: 112286442, 112292160.
Step 10: Protoporphyrin <=> Heme. Protoporphyrin + Fe2+ <=> Heme + 2 H+ (R00310, EC 4.98.1.1). Catalysed by protoporphyrin/coproporphyrin ferrochelatase: 112282151, 112288726, 112294651.

Phylloquinone biosynthesis, chorismate (+ phytyl-PP) => phylloquinol (module M00932, complete in this genome)
Step 1: Chorismate <=> Isochorismate (R01717, EC 5.4.4.2). Catalysed by isochorismate synthase / 2-succinyl-5-enolpyruvyl-6-hydroxy-3-cyclohexene-1-carboxylate synthase / 2-succinyl-6-hydroxy-2,4-cyclohexadiene-1-carboxylate synthase / o-succinylbenzoate synthase: 112287061.
Step 2: Isochorismate <=> 2-Succinyl-5-enolpyruvyl-6-hydroxy-3-cyclohexene-1-carboxylate. Isochorismate + 2-Oxoglutarate <=> 2-Succinyl-5-enolpyruvyl-6-hydroxy-3-cyclohexene-1-carboxylate + CO2 (R08165, EC 2.2.1.9). Catalysed by isochorismate synthase / 2-succinyl-5-enolpyruvyl-6-hydroxy-3-cyclohexene-1-carboxylate synthase / 2-succinyl-6-hydroxy-2,4-cyclohexadiene-1-carboxylate synthase / o-succinylbenzoate synthase: 112287061.
Step 3: 2-Succinyl-5-enolpyruvyl-6-hydroxy-3-cyclohexene-1-carboxylate <=> (1R,6R)-6-Hydroxy-2-succinylcyclohexa-2,4-diene-1-carboxylate. 2-Succinyl-5-enolpyruvyl-6-hydroxy-3-cyclohexene-1-carboxylate <=> (1R,6R)-6-Hydroxy-2-succinylcyclohexa-2,4-diene-1-carboxylate + Pyruvate (R08166, EC 4.2.99.20). Catalysed by isochorismate synthase / 2-succinyl-5-enolpyruvyl-6-hydroxy-3-cyclohexene-1-carboxylate synthase / 2-succinyl-6-hydroxy-2,4-cyclohexadiene-1-carboxylate synthase / o-succinylbenzoate synthase: 112287061.
Step 4: (1R,6R)-6-Hydroxy-2-succinylcyclohexa-2,4-diene-1-carboxylate <=> 2-Succinylbenzoate. 2-Succinylbenzoate + H2O <=> (1R,6R)-6-Hydroxy-2-succinylcyclohexa-2,4-diene-1-carboxylate (R04031, EC 4.2.1.113). Catalysed by isochorismate synthase / 2-succinyl-5-enolpyruvyl-6-hydroxy-3-cyclohexene-1-carboxylate synthase / 2-succinyl-6-hydroxy-2,4-cyclohexadiene-1-carboxylate synthase / o-succinylbenzoate synthase: 112287061.
Step 5: 2-Succinylbenzoate <=> 2-Succinylbenzoyl-CoA. ATP + 2-Succinylbenzoate + CoA <=> AMP + Diphosphate + 2-Succinylbenzoyl-CoA (R04030, EC 6.2.1.26). Catalysed by o-succinylbenzoate---CoA ligase: 112287662.
Step 6: 2-Succinylbenzoyl-CoA <=> 1,4-Dihydroxy-2-naphthoyl-CoA. 2-Succinylbenzoyl-CoA <=> 1,4-Dihydroxy-2-naphthoyl-CoA + H2O (R07263, EC 4.1.3.36). Catalysed by naphthoate synthase: 112295993.
Step 7: 1,4-Dihydroxy-2-naphthoyl-CoA <=> 1,4-Dihydroxy-2-naphthoate. 1,4-Dihydroxy-2-naphthoyl-CoA + H2O <=> 1,4-Dihydroxy-2-naphthoate + CoA (R07262, EC 3.1.2.28). Catalysed by 1,4-dihydroxy-2-naphthoyl-CoA hydrolase: 112275571, 112276463, 112282853.
Step 8: 1,4-Dihydroxy-2-naphthoate => 2-Carboxy-1,4-naphthoquinone. Reaction R12254. No gene is listed for this step.
Step 9: 2-Carboxy-1,4-naphthoquinone + Phytyl diphosphate <=> 2-Phytyl-1,4-naphthoquinone. Phytyl diphosphate + 2-Carboxy-1,4-naphthoquinone <=> 2-Phytyl-1,4-naphthoquinone + Diphosphate + CO2 (R12255, EC 2.5.1.130). Catalysed by 2-carboxy-1,4-naphthoquinone phytyltransferase: 112292862.
Step 10: 2-Phytyl-1,4-naphthoquinone <=> Demethylphylloquinol. 2-Phytyl-1,4-naphthoquinone + NADPH + H+ <=> Demethylphylloquinol + NADP+ (R11061, EC 1.6.5.12). Catalysed by demethylphylloquinone reductase: 112277043.
Step 11: Demethylphylloquinol <=> Phylloquinol. Demethylphylloquinol + S-Adenosyl-L-methionine <=> Phylloquinol + S-Adenosyl-L-homocysteine (R04994, EC 2.1.1.329). Catalysed by demethylphylloquinol methyltransferase: 112282043.

Riboflavin biosynthesis, plants and bacteria, GTP => riboflavin/FMN/FAD (module M00125, complete in this genome)
Step 1: GTP <=> 2,5-Diamino-6-(5-phospho-D-ribosylamino)pyrimidin-4(3H)-one. GTP + 4 H2O <=> Formate + 2,5-Diamino-6-(5-phospho-D-ribosylamino)pyrimidin-4(3H)-one + 2 Orthophosphate (R00425, EC 3.5.4.25). Catalysed by 3,4-dihydroxy 2-butanone 4-phosphate synthase / GTP cyclohydrolase II: 112279116, 112281573.
